Methionine Metabolism in an organism or community that the file does not name
Subsystem of NT5045 (franciscozorrilla/melanie_screen_GEMs), a genome-scale metabolic model of an organism or community that the file does not name. It holds 21 reactions and 12 genes.
The model file names no subsystems; reactions are grouped by the subsystem or pathway that their identifiers have in BiGG, VMH, KEGG or MetaCyc, so a group may be only a fragment of its pathway.

reaction | equation | compartment | EC | gene rule | PMID
Homoserine O trans acetylase | Acetyl-CoA + L-Homoserine <-> Coenzyme A + O Acetyl L homoserine | cytosol | 2.3.1.31 | NZ_NNSR01000042_1_19 or NZ_NNSR01000073_1_120 | -
O acetylhomoserine  thiol  lyase | Hydrogen sulfide + O Acetyl L homoserine -> Acetate + H+ + L-Homocysteine | cytosol | 2.5.1.49 | NZ_NNSR01000025_1_10 or NZ_NNSR01000042_1_19 or NZ_NNSR01000069_1_80 | -
Adenosylhomocysteinase | S-Adenosyl-L-homocysteine + H2O <-> Adenosine + L-Homocysteine | cytosol | 3.3.1.1 | - | -
Methionine synthase | 5-Methyltetrahydrofolate + L-Homocysteine -> H+ + L-Methionine + 5,6,7,8-Tetrahydrofolate | cytosol | 2.1.1.13 | NZ_NNSR01000056_1_54 or NZ_NNSR01000073_1_23 or NZ_NNSR01000073_1_24 | -
Methionine adenosyltransferase | ATP + H2O + L-Methionine -> S-Adenosyl-L-methionine + Phosphate + Diphosphate | cytosol | 2.5.1.6 | NZ_NNSR01000028_1_30 | -
Cytosine 5 methyltransferase | S-Adenosyl-L-methionine + Cytosine <-> S-Adenosyl-L-homocysteine + H+ + 5-Methylcytosine | cytosol | 2.1.1.37 | - | -
S-adenosylhomocysteine nucleosidase | S-Adenosyl-L-homocysteine + H2O -> Adenine + S-Ribosyl-L-homocysteine | cytosol | 3.2.2.9 | NZ_NNSR01000029_1_12 or NZ_NNSR01000073_1_30 | -
S-ribosylhomocysteine cleavage enzyme | S-Ribosyl-L-homocysteine -> 4,5-dihydroxy-2,3-pentanedione + L-Homocysteine | cytosol | 4.4.1.21 | NZ_NNSR01000013_1_81 | -
4,5-dihydroxy-2,3-pentanedione cyclization (spontaneous) | 4,5-dihydroxy-2,3-pentanedione -> H2O + 4-hydroxy-5-methyl-3(2H)-furanone | cytosol | - | none (spontaneous) | -
4,5-dihydroxy-2,3-pentanedione cyclization (spontaneous) | 4,5-dihydroxy-2,3-pentanedione -> (2R,4S)-2-methyl-2,4-dihydroxydihydrofuran-3-one | cytosol | - | none (spontaneous) | -
(2R,4S)-2-methyl-2,3,3,4-tetrahydroxytetrahydrofuran synthesis (spontaneous) | H2O + (2R,4S)-2-methyl-2,4-dihydroxydihydrofuran-3-one -> (2R,4S)-2-methyl-2,3,3,4-tetrahydroxytetrahydrofuran | cytosol | - | none (spontaneous) | -
METS | 5-Methyltetrahydrofolate + L-Homocysteine -> L-Methionine + 5,6,7,8-Tetrahydrofolate | cytosol | 2.1.1.13 | NZ_NNSR01000056_1_54 | -
Methionine oxidation (spontaneous) | Hydrogen peroxide + L-Methionine -> H2O + L-Methionine Sulfoxide | cytosol | - | none (spontaneous) | -
L-methionine-S-oxide reductase | L-Methionine Sulfoxide + Reduced thioredoxin -> H2O + L-Methionine + Oxidized thioredoxin | cytosol | 1.8.4.14 | NZ_NNSR01000013_1_16 | -
Methionine oxidation 2 (spontaneous) | Hydrogen peroxide + L-Methionine -> H2O + L-methionine-R-sulfoxide | cytosol | - | none (spontaneous) | -
L-methionine-R-sulfoxide reductase | L-methionine-R-sulfoxide + Reduced thioredoxin -> H2O + L-Methionine + Oxidized thioredoxin | cytosol | 1.8.4.14 | NZ_NNSR01000013_1_16 | -
Homoserine O-succinyltransferase | L-Homoserine + Succinyl-CoA -> Coenzyme A + O-Succinyl-L-homoserine | cytosol | 2.3.1.46 | NZ_NNSR01000073_1_120 | -
O-succinylhomoserine lyase (L-cysteine) | L-Cysteine + O-Succinyl-L-homoserine -> L-Cystathionine + H+ + Succinate | cytosol | 2.5.1.48 | NZ_NNSR01000069_1_80 | -
Cystathionine g lyase | L-Cystathionine + H2O -> 2-Oxobutanoate + L-Cysteine + Ammonium | cytosol | 4.4.1.1 | - | -
Cystathionine b-lyase | L-Cystathionine + H2O -> L-Homocysteine + Ammonium + Pyruvate | cytosol | 4.4.1.8 | - | -
O-succinylhomoserine lyase (H2S) | Hydrogen sulfide + O-Succinyl-L-homoserine -> H+ + L-Homocysteine + Succinate | cytosol | 2.5.1.48 | NZ_NNSR01000042_1_19 | -